One subsystem of Gut microbiome atlas model msp_0086, a genome-scale metabolic model of [Clostridium] symbiosum (metagenomic species pangenome msp_0086): 15 reactions.
The model file names no subsystems; reactions are grouped by the subsystem or pathway that their identifiers have in BiGG, VMH, KEGG or MetaCyc, so a group may be only a fragment of its pathway.

1. 4-Hydroxy-2-oxoglutarate glyoxylate-lyase, EC 4.1.3.16, 4.1.1.3, 4.1.2.14
   4-Hydroxy-2-oxoglutarate => Pyruvate + Glyoxalate  (cytosol)

2. Glycolate:NADP+ oxidoreductase, EC 1.1.1.79, 1.1.1.26
   NADPH + Glyoxalate + H+ => NADP + Glycolate  (cytosol)

3. (S)-2-Hydroxy-acid:oxygen 2-oxidoreductase, EC 1.1.3.15
   O2 + Glycolate => H2O2 + Glyoxalate  (cytosol)

4. Glycolate:NAD+ oxidoreductase, EC 1.1.1.26, 1.1.1.29
   NADH + Glyoxalate + H+ => NAD + Glycolate  (cytosol)

5. Formate:NAD+ oxidoreductase, EC 1.2.1.2
   NAD + Formate => NADH + CO2  (cytosol)

6. glycine synthase, EC 2.1.2.10
   NAD + Glycine + Tetrahydrofolate <=> NADH + CO2 + NH3 + 5-10-Methylenetetrahydrofolate  (cytosol)

7. 2-Phosphoglycolate phosphohydrolase, EC 3.1.3.18
   H2O + 2-Phosphoglycolate => Phosphate + H+ + Glycolate  (cytosol)

8. (R)-Glycerate:NAD+ oxidoreductase, EC 1.1.1.60
   NADH + H+ + Tartronate semialdehyde => NAD + Glycerate  (cytosol)

9. (R)-Glycerate:NADP+ oxidoreductase, EC 1.1.1.60
   NADPH + H+ + Tartronate semialdehyde => NADP + Glycerate  (cytosol)

10. Glycol:NAD+ oxidoreductase, EC 1.1.1.77
   NAD + 1,2-Ethanediol <=> NADH + H+ + Glycolaldehyde  (cytosol)

11. glycolaldehyde:NAD+ oxidoreductase, EC 1.2.1.21
   H2O + NAD + Glycolaldehyde => NADH + 2 H+ + Glycolate  (cytosol)

12. (R)-3-Hydroxybutanoyl-CoA:NADP+ oxidoreductase, EC 1.1.1.36
   NADPH + H+ + Acetoacetyl-CoA => NADP + (R)-3-Hydroxybutanoyl-CoA  (cytosol)

13. (3R)-3-Hydroxybutanoyl-CoA hydro-lyase, EC 4.2.1.55
   (R)-3-Hydroxybutanoyl-CoA <=> H2O + Crotonyl-CoA  (cytosol)

14. meso-Tartaric acid:NAD+ oxidoreductase, EC 1.1.1.93
   NADH + H+ + Oxaloglycolate => NAD + meso-Tartrate  (cytosol)

15. tartrate dehydrogenase, EC 1.1.1.93
   NADH + H+ + Oxaloglycolate => NAD + Tartrate  (cytosol)

Subsystem: Glyoxylate and dicarboxylate metabolism